EMBL GEMs Anaerococcus lactolyticus ATCC 51172: Pyruvate metabolism
Organism: Anaerococcus lactolyticus ATCC 51172
10 reactions and 6 genes.
The model file names no subsystems; reactions are grouped by the subsystem or pathway that their identifiers have in BiGG, VMH, KEGG or MetaCyc, so a group may be only a fragment of its pathway.

- Acetaldehyde + CoA + NAD+ <=> Acetyl-CoA + H+ + NADH in the cytosol. Acetaldehyde dehydrogenase (acetylating) (EC 1.2.1.10), no gene assigned.
- Acetyl-CoA + Phosphate <=> Acetyl phosphate + CoA in the cytosol. Phosphotransacetylase (EC 2.3.1.8), encoded by WP_004827202.1.
- Acetate + ATP <=> Acetyl phosphate + ADP in the cytosol. Acetate kinase (EC 2.7.2.15), encoded by WP_004830013.1.
- Acetate + ATP + CoA => Acetyl-CoA + AMP + Diphosphate in the cytosol. Acetyl-CoA synthetase (EC 6.2.1.1), no gene assigned.
- Acetol + H+ + NADPH => (S)-Propane-1,2-diol + NADP+ in the cytosol. Aldose reductase (acetol), no gene assigned.
- L-Lactate <=> D-Lactate in the cytosol. Lactate racemase (EC 5.1.2.1), encoded by WP_039930932.1.
- D-Lactate + NAD+ <=> H+ + NADH + Pyruvate in the cytosol. D-lactate dehydrogenase (EC 1.1.1.28), encoded by WP_004828602.1.
- CoA + Pyruvate => Acetyl-CoA + Formate in the cytosol. Pyruvate formate lyase (EC 2.3.1.54), encoded by WP_004828295.1 or (WP_004828295.1 and WP_004828298.1).
- H+ + H2O + 1.5 O2 + Phosphate + Pyruvate => Acetyl phosphate + CO2 + 2 Hydrogen peroxide in the cytosol. Pyruvate Oxidase (2), no gene assigned.
- H+ [cytosol] + 2 Sodium [cytosol] + Oxaloacetate [cytosol] => CO2 [cytosol] + Pyruvate [cytosol] + 2 Sodium [periplasm]. Oxaloacetate decarboxylase sodium pump, no gene assigned.

Genes: WP_004830013.1, WP_039930932.1, WP_004828602.1, WP_004828295.1, WP_004828298.1, WP_004827202.1